A KEGG organism pathway
Organism: Bacillus anthracis HYU01 (Prokaryotes > Bacteria > Bacilli > Bacillus)
Genes are placed on KEGG's reference pathway by orthology. The organism may not use every step.

## Reaction sequence 1 (genes listed for only part of it)
Step 1: L-Glutamate => 4-Aminobutanoate. Reaction R00261. No gene is listed for this step.
Step 2: 4-Aminobutanoate <=> Succinate semialdehyde. 4-Aminobutanoate + 2-Oxoglutarate <=> Succinate semialdehyde + L-Glutamate (R01648, EC 2.6.1.19). Catalysed by 4-aminobutyrate aminotransferase / (S)-3-amino-2-methylpropionate transaminase / 5-aminovalerate transaminase: HYU01_01755.
Step 3: Succinate semialdehyde => Succinate. Succinate semialdehyde + NAD+ + H2O <=> Succinate + NADH + H+ (R00713, EC 1.2.1.16). Catalysed by succinate-semialdehyde dehydrogenase / glutarate-semialdehyde dehydrogenase: gabD (HYU01_01765). Alternatively: Succinate semialdehyde + NADP+ + H2O <=> Succinate + NADPH + H+ (R00714, EC 1.2.1.16, 1.2.1.79). Catalysed by succinate-semialdehyde dehydrogenase / glutarate-semialdehyde dehydrogenase: gabD.

## Reaction sequence 2 (genes listed for only part of it)
Step 1: Acetyl-CoA <=> Acetoacetyl-CoA. 2 Acetyl-CoA <=> CoA + Acetoacetyl-CoA (R00238, EC 2.3.1.9). Catalysed by acetyl-CoA C-acetyltransferase: HYU01_27295, HYU01_20720, HYU01_18010.
Step 2: Acetoacetyl-CoA + Acetyl-CoA => (S)-3-Hydroxy-3-methylglutaryl-CoA. Reaction R01978. No gene is listed for this step.
Step 3: (S)-3-Hydroxy-3-methylglutaryl-CoA => Acetoacetate + Acetyl-CoA. (S)-3-Hydroxy-3-methylglutaryl-CoA <=> Acetyl-CoA + Acetoacetate (R01360, EC 4.1.3.4). Catalysed by hydroxymethylglutaryl-CoA lyase: HYU01_12655.
Step 4: Acetoacetate <=> (R)-3-Hydroxybutanoate. (R)-3-Hydroxybutanoate + NAD+ <=> Acetoacetate + NADH + H+ (R01361, EC 1.1.1.30). Catalysed by 3-hydroxybutyrate dehydrogenase: HYU01_20760.
Step 5: From the product of step 3: Acetoacetate => Acetone. Reaction R01366. No gene is listed for this step.

## Further reactions
  Acetoacetyl-CoA <=> Acetoacetate. Acetoacetyl-CoA + Acetate <=> Acetoacetate + Acetyl-CoA (R01359, EC 2.8.3.8). Catalysed by acetate CoA/acetoacetate CoA-transferase alpha subunit: HYU01_11440; acetate CoA/acetoacetate CoA-transferase beta subunit: HYU01_11445.
  Succinate <=> Fumarate. Quinone + Succinate <=> Hydroquinone + Fumarate (R02164, EC 1.3.5.1). Catalysed by succinate dehydrogenase flavoprotein subunit: sdhA (HYU01_23170); succinate dehydrogenase iron-sulfur subunit: sdhB (HYU01_23165); succinate dehydrogenase cytochrome b subunit: HYU01_23175.
  Pyruvate => Acetyl-CoA. Acetyl-CoA + Formate <=> CoA + Pyruvate (R00212, EC 2.3.1.54). Catalysed by formate C-acetyltransferase: HYU01_02710.
  Pyruvate => (S)-2-Acetolactate. (S)-2-Acetolactate + CO2 <=> 2 Pyruvate (R00226, EC 2.2.1.6). Catalysed by acetolactate synthase I/II/III large subunit: HYU01_09290, HYU01_07185, HYU01_04675; acetolactate synthase I/III small subunit: HYU01_09295, HYU01_07190.
  (S)-2-Acetolactate => (R)-Acetoin. (S)-2-Acetolactate <=> (R)-Acetoin + CO2 (R02948, EC 4.1.1.5). Catalysed by acetolactate decarboxylase: HYU01_04680.
  (R)-Acetoin <=> (R,R)-Butane-2,3-diol. (R,R)-Butane-2,3-diol + NAD+ <=> (R)-Acetoin + NADH + H+ (R02946, EC 1.1.1.4). Catalysed by (R,R)-butanediol dehydrogenase / meso-butanediol dehydrogenase / diacetyl reductase: HYU01_03635.
  Diacetyl => (R)-Acetoin. (R)-Acetoin + NAD+ <=> Diacetyl + NADH + H+ (R02855, EC 1.1.1.303). Catalysed by (R,R)-butanediol dehydrogenase / meso-butanediol dehydrogenase / diacetyl reductase: HYU01_03635.
  Pyruvate => Acetyl-CoA. 2 Reduced ferredoxin + Acetyl-CoA + CO2 + 2 H+ <=> 2 Oxidized ferredoxin + Pyruvate + CoA (R01196, EC 1.2.7.11). Catalysed by 2-oxoglutarate/2-oxoacid ferredoxin oxidoreductase subunit alpha: HYU01_19105; 2-oxoglutarate/2-oxoacid ferredoxin oxidoreductase subunit beta: HYU01_19100.
  Butanal => Butanoyl-CoA. Butanal + CoA + NAD+ <=> Butanoyl-CoA + NADH + H+ (R01172, EC 1.2.1.10). Catalysed by acetaldehyde dehydrogenase / alcohol dehydrogenase: HYU01_22430.
  Butanoyl-CoA <=> Butanoylphosphate. Butanoyl-CoA + Orthophosphate <=> CoA + Butanoylphosphate (R01174, EC 2.3.1.19). Catalysed by phosphate butyryltransferase: HYU01_21420.
  Butanoyl-CoA => Crotonoyl-CoA. Butanoyl-CoA + FAD <=> FADH2 + Crotonoyl-CoA (R01175, EC 1.3.8.1). Catalysed by butyryl-CoA dehydrogenase: HYU01_27280.
  Butanoyl-CoA <=> Butanoic acid. Butanoyl-CoA + Acetate <=> Butanoic acid + Acetyl-CoA (R01179, EC 2.8.3.8). Catalysed by acetate CoA/acetoacetate CoA-transferase alpha subunit: HYU01_11440; acetate CoA/acetoacetate CoA-transferase beta subunit: HYU01_11445.
  Butanoic acid <=> Butanoylphosphate. ATP + Butanoic acid <=> ADP + Butanoylphosphate (R01688, EC 2.7.2.7). Catalysed by butyrate kinase: HYU01_21410.
  Crotonoyl-CoA <=> (S)-3-Hydroxybutanoyl-CoA. (S)-3-Hydroxybutanoyl-CoA <=> Crotonoyl-CoA + H2O (R03026, EC 4.2.1.150). Catalysed by short-chain-enoyl-CoA hydratase: HYU01_17530, HYU01_12660.
  (S)-3-Hydroxybutanoyl-CoA <=> Acetoacetyl-CoA. (S)-3-Hydroxybutanoyl-CoA + NAD+ <=> Acetoacetyl-CoA + NADH + H+ (R01975, EC 1.1.1.35). Catalysed by 3-hydroxyacyl-CoA dehydrogenase: HYU01_25670.
  (S)-3-Hydroxybutanoyl-CoA <=> Acetoacetyl-CoA. (S)-3-Hydroxybutanoyl-CoA + NADP+ <=> Acetoacetyl-CoA + NADPH + H+ (R01976, EC 1.1.1.157). Catalysed by 3-hydroxybutyryl-CoA dehydrogenase: HYU01_27290.
  (R)-3-Hydroxybutanoyl-CoA <=> Acetoacetyl-CoA. (R)-3-Hydroxybutanoyl-CoA + NADP+ <=> Acetoacetyl-CoA + NADPH + H+ (R01977, EC 1.1.1.36). Catalysed by acetoacetyl-CoA reductase: HYU01_06765.
  (R)-3-Hydroxybutanoyl-CoA <=> Crotonoyl-CoA. (R)-3-Hydroxybutanoyl-CoA <=> Crotonoyl-CoA + H2O (R03027, EC 4.2.1.55). Catalysed by 3-hydroxybutyryl-CoA dehydratase: HYU01_06745, HYU01_09675.
  (R)-3-Hydroxybutanoyl-CoA <=> Poly-beta-hydroxybutyrate. n (R)-3-Hydroxybutanoyl-CoA <=> Poly-beta-hydroxybutyrate + n CoA (R04254, EC 2.3.1.304). Catalysed by poly[(R)-3-hydroxyalkanoate] polymerase subunit PhaC: HYU01_06770.
  Succinyl-CoA <=> Succinate. Succinyl-CoA + Acetate <=> Acetyl-CoA + Succinate (R10343, EC 2.8.3.18). Catalysed by succinyl-CoA:acetate CoA-transferase: HYU01_09355.
  meso-2,3-Butanediol <=> (S)-Acetoin. meso-2,3-Butanediol + NAD+ <=> (S)-Acetoin + NADH + H+ (R10504, EC 1.1.1.-). Catalysed by (R,R)-butanediol dehydrogenase / meso-butanediol dehydrogenase / diacetyl reductase: HYU01_03635.

This pathway is Butanoate metabolism - Bacillus anthracis HYU01.
KEGG pathway banh00650
Class: Metabolism > Carbohydrate metabolism
